Pathway: beta-Alanine metabolism - Sorangium cellulosum So ce56
KEGG pathway scl00410
Organism: Sorangium cellulosum So ce56 (Prokaryotes > Bacteria > Myxococcota > Sorangium)
Genes are placed on KEGG's reference pathway by orthology. The organism may not use every step.
Class: Metabolism > Metabolism of other amino acids

Pyrimidine degradation, uracil => beta-alanine, thymine => 3-aminoisobutanoate (module M00046, complete in this genome)
(1) Uracil <=> 5,6-Dihydrouracil. 5,6-Dihydrouracil + NAD+ <=> Uracil + NADH + H+ (R00977, EC 1.3.1.1). Catalysed by dihydropyrimidine dehydrogenase (NAD+) subunit PreT: gltB2 (sce6398); dihydropyrimidine dehydrogenase (NAD+) subunit PreA: yeiA (sce6397).
(2) 5,6-Dihydrouracil <=> 3-Ureidopropionate. 5,6-Dihydrouracil + H2O <=> 3-Ureidopropionate (R02269, EC 3.5.2.2). Catalysed by dihydropyrimidinase: dht (sce6399).
(3) 3-Ureidopropionate <=> beta-Alanine. 3-Ureidopropionate + H2O <=> beta-Alanine + CO2 + Ammonia (R00905, EC 3.5.1.6). Catalysed by beta-ureidopropionase: unnamed protein product (sce6400).
(4) New starting compound: Thymine => (R)-5,6-Dihydrothymine. (R)-5,6-Dihydrothymine + NAD+ <=> Thymine + NADH + H+ (R11026, EC 1.3.1.1). Catalysed by dihydropyrimidine dehydrogenase (NAD+) subunit PreT: gltB2; dihydropyrimidine dehydrogenase (NAD+) subunit PreA: yeiA.
(5) (R)-5,6-Dihydrothymine => (R)-3-Ureidoisobutyrate. (R)-5,6-Dihydrothymine + H2O <=> (R)-3-Ureidoisobutyrate (R03055, EC 3.5.2.2). Catalysed by dihydropyrimidinase: dht.
(6) (R)-3-Ureidoisobutyrate => (R)-3-Amino-2-methylpropanoate. (R)-3-Ureidoisobutyrate + H2O <=> (R)-3-Amino-2-methylpropanoate + CO2 + Ammonia (R04666, EC 3.5.1.6). Catalysed by beta-ureidopropionase: unnamed protein product.

Further reactions
  Propanoyl-CoA <=> Propenoyl-CoA. Electron-transferring flavoprotein + Propanoyl-CoA <=> Reduced electron-transferring flavoprotein + Propenoyl-CoA (R04432, EC 1.3.8.1). Catalysed by butyryl-CoA dehydrogenase: sce1166.
  Propenoyl-CoA <=> 3-Hydroxypropionyl-CoA. 3-Hydroxypropionyl-CoA <=> Propenoyl-CoA + H2O (R03045, EC 4.2.1.17). Catalysed by 3-hydroxyacyl-CoA dehydrogenase / enoyl-CoA hydratase / 3-hydroxybutyryl-CoA epimerase: sce0048.
  3-Oxopropanoate => Acetyl-CoA. 3-Oxopropanoate + CoA + NAD+ <=> Acetyl-CoA + CO2 + NADH + H+ (R00705, EC 1.2.1.18, 1.2.1.27). Catalysed by malonate-semialdehyde dehydrogenase (acetylating) / methylmalonate-semialdehyde dehydrogenase: mmsA (sce6401).
  3-Oxopropanoate => Acetyl-CoA. 3-Oxopropanoate + CoA + NADP+ <=> Acetyl-CoA + CO2 + NADPH + H+ (R00706, EC 1.2.1.18). Catalysed by malonate-semialdehyde dehydrogenase (acetylating) / methylmalonate-semialdehyde dehydrogenase: mmsA.
  beta-Alanine <=> 3-Oxopropanoate. beta-Alanine + 2-Oxoglutarate <=> 3-Oxopropanoate + L-Glutamate (R00908, EC 2.6.1.19, 2.6.1.55). Catalysed by 4-aminobutyrate aminotransferase / (S)-3-amino-2-methylpropionate transaminase / 5-aminovalerate transaminase: gabT2 (sce8625); 4-aminobutyrate aminotransferase / (S)-3-amino-2-methylpropionate transaminase: sce9190, sce9194; taurine---2-oxoglutarate transaminase: gabT1 (sce6419).
  beta-Alanine => Pantothenate. ATP + (R)-Pantoate + beta-Alanine <=> AMP + Diphosphate + Pantothenate (R02473, EC 6.3.2.1). Catalysed by pantoate--beta-alanine ligase: panC (sce0835).
  L-Aspartate => beta-Alanine. L-Aspartate <=> beta-Alanine + CO2 (R00489, EC 4.1.1.11). Catalysed by aspartate 1-decarboxylase: panD (sce0938).
  3-Aminopropanal => beta-Alanine. 3-Aminopropanal + NAD+ + H2O <=> beta-Alanine + NADH + H+ (R00904, EC 1.2.1.3). Catalysed by aldehyde dehydrogenase (NAD+): sce5007, sce9189.
  4-Aminobutyraldehyde => 4-Aminobutanoate. 4-Aminobutyraldehyde + NAD+ + H2O <=> 4-Aminobutanoate + NADH + H+ (R02549, EC 1.2.1.3). Catalysed by aldehyde dehydrogenase (NAD+): sce5007, sce9189.

Compounds on the reference map, across all species
Acetyl-CoA; L-Aspartate; Malonyl-CoA; beta-Alanine; Propanoyl-CoA; Uracil; L-Histidine; 3-Oxopropanoate; Spermidine; 4-Aminobutanoate; Malonate; Carnosine; 5,6-Dihydrouracil; 4-Aminobutyraldehyde; Spermine; Propynoate; Pantothenate; Propenoyl-CoA; 1,3-Diaminopropane; 3-Hydroxypropanoate; N-Acetyl-beta-alanine; beta-Alanyl-N(pi)-methyl-L-histidine; beta-Alanyl-CoA; 3-Ureidopropionate; D-4'-Phosphopantothenate; Quinolinate; beta-Alanyl-L-arginine; beta-Alanyl-L-lysine; 3-Aminopropanal; 3-Hydroxypropionyl-CoA; beta-Nitropropanoate; 3-Aminopropiononitrile

Modules complete in this genome
  Pyrimidine degradation, uracil => beta-alanine, thymine => 3-aminoisobutanoate (M00046)

Related pathways
  Fatty acid biosynthesis; Pyrimidine metabolism; Alanine, aspartate and glutamate metabolism; Arginine and proline metabolism; Cyanoamino acid metabolism; Propanoate metabolism; Pantothenate and CoA biosynthesis
